A KEGG organism pathway
Organism: Klebsiella sp. M5al (Prokaryotes > Bacteria > Enterobacteria > Klebsiella)
Projected from a reference pathway through KEGG orthologs, so not all of it need apply to this organism.
Only part of this genome's gene assignments is listed here.

## Reactions
  L-Aspartate => L-Asparagine. ATP + L-Aspartate + Ammonia <=> AMP + Diphosphate + L-Asparagine (R00483, EC 6.3.1.1). Catalysed by aspartate--ammonia ligase: BWI76_00250.
  L-Asparagine => L-Aspartate. L-Asparagine + H2O <=> L-Aspartate + Ammonia (R00485, EC 3.5.1.1). Catalysed by L-asparaginase: BWI76_11360, BWI76_11580; L-asparaginase / beta-aspartyl-peptidase: BWI76_09090.
  3-Cyano-L-alanine => gamma-Glutamyl-beta-cyanoalanine. 3-Cyano-L-alanine + L-Glutamate <=> gamma-Glutamyl-beta-cyanoalanine + H2O (R03970, EC 2.3.2.2). Catalysed by gamma-glutamyltranspeptidase / glutathione hydrolase: BWI76_26275.
  3-Aminopropiononitrile => gamma-Glutamyl-beta-aminopropiononitrile. 3-Aminopropiononitrile + L-Glutamate <=> gamma-Glutamyl-beta-aminopropiononitrile + H2O (R03971, EC 2.3.2.2). Catalysed by gamma-glutamyltranspeptidase / glutathione hydrolase: BWI76_26275.
  Dhurrin => (S)-4-Hydroxymandelonitrile. Dhurrin + H2O <=> (S)-4-Hydroxymandelonitrile + beta-D-Glucose (R10035, EC 3.2.1.21). Catalysed by beta-glucosidase: BWI76_11890, BWI76_17685, BWI76_19510.
  Glycine <=> L-Serine. 5,10-Methylenetetrahydrofolate + Glycine + H2O <=> Tetrahydrofolate + L-Serine (R00945, EC 2.1.2.1). Catalysed by glycine hydroxymethyltransferase: BWI76_21225.
  Prunasin => Mandelonitrile. Prunasin + H2O <=> Mandelonitrile + D-Glucose (R02558, EC 3.2.1.21). Catalysed by beta-glucosidase: BWI76_11890, BWI76_17685, BWI76_19510.
  Amygdalin => Prunasin. Prunasin + D-Glucose <=> Amygdalin + H2O (R02985, EC 3.2.1.21). Catalysed by beta-glucosidase: BWI76_11890, BWI76_17685, BWI76_19510.
  Lotaustralin => (2R)-2-Hydroxy-2-methylbutanenitrile. Lotaustralin + H2O <=> (2R)-2-Hydroxy-2-methylbutanenitrile + beta-D-Glucose (R10039, EC 3.2.1.21). Catalysed by beta-glucosidase: BWI76_11890, BWI76_17685, BWI76_19510.
  Linamarin => Acetone cyanohydrin. Linamarin + H2O <=> Acetone cyanohydrin + beta-D-Glucose (R10040, EC 3.2.1.21). Catalysed by beta-glucosidase: BWI76_11890, BWI76_17685, BWI76_19510.

This pathway is Cyanoamino acid metabolism - Klebsiella sp. M5al.
KEGG pathway klm00460
Class: Metabolism > Metabolism of other amino acids
